# D-Amino acid metabolism - Corynebacterium ulcerans 131002
KEGG pathway cuj00470
Organism: Corynebacterium ulcerans 131002 (Prokaryotes > Bacteria > Actinomycetota > Corynebacterium)
Genes are placed on KEGG's reference pathway by orthology. The organism may not use every step.
Class: Metabolism > Metabolism of other amino acids

Reactions
L-Alanine <=> D-Alanine (R00401, EC 5.1.1.1). Catalysed by alanine racemase: alr (CUL131002_0463).
D-Alanine => D-Alanyl-D-alanine. ATP + 2 D-Alanine <=> ADP + Orthophosphate + D-Alanyl-D-alanine (R01150, EC 6.3.2.4). Catalysed by D-alanine-D-alanine ligase: ddl (CUL131002_0999).
D-Glutamine => D-Glutamate. D-Glutamine + H2O <=> D-Glutamate + Ammonia (R01579, EC 3.5.1.2). Catalysed by phosphoribosylformylglycinamidine synthase subunit PurQ / glutaminase: purQ (CUL131002_1837c).
D-Glutamate => UDP-N-acetylmuramoyl-L-alanyl-D-glutamate. ATP + UDP-N-acetylmuramoyl-L-alanine + D-Glutamate <=> ADP + Orthophosphate + UDP-N-acetylmuramoyl-L-alanyl-D-glutamate (R02783, EC 6.3.2.9). Catalysed by UDP-N-acetylmuramoylalanine--D-glutamate ligase: murD2 (CUL131002_1506c).
L-Glutamate <=> D-Glutamate (R00260, EC 5.1.1.3). Catalysed by glutamate racemase: murI (CUL131002_1761c).
LL-2,6-Diaminoheptanedioate <=> meso-2,6-Diaminoheptanedioate (R02735, EC 5.1.1.7). Catalysed by diaminopimelate epimerase: dapF (CUL131002_1340c).
meso-2,6-Diaminoheptanedioate => L-Lysine. meso-2,6-Diaminoheptanedioate <=> L-Lysine + CO2 (R00451, EC 4.1.1.20). Catalysed by diaminopimelate decarboxylase: odc (CUL131002_0676c), lysA2 (CUL131002_0899).
